Organism: Homo sapiens
Category: Metabolic

Description:
A triglyceride (TG, triacylglycerol, TAG, or triacylglyceride) is an ester derived from glycerol and three fatty acids. Triglycerides are the main constituents of body fat in humans and other animals, as well as vegetable fat. They are also present in the blood to enable the bidirectional transference of adipose fat and blood glucose from the liver, and are a major component of human skin oils. (Wikipedia) De novo biosynthesis of triglycerides is also known as the phosphatidic acid pathway, and it is mainly associated with the liver and adipose tissue. All membrane-localized enzymes are coloured dark green in the image. First, dihydroxyacetone phosphate (or glycerone phosphate) from glycolysis is used by the cytosolic enzyme glycerol-3-phosphate dehydrogenase [NAD(+)] to synthesize sn-glycerol 3-phosphate. Second, the mitochondrial outer membrane enzyme glycerol-3-phosphate acyltransferase esterifies an acyl-group to the sn-1 position of sn-glycerol 3-phosphate to form 1-acyl-sn-glycerol 3-phosphate (lysophosphatidic acid or LPA). The next three steps are localized to the endoplasmic reticulum membrane. The enzyme 1-acyl-sn-glycerol-3-phosphate acyltransferase converts LPA into phosphatidic acid (1,2-diacyl-sn-glycerol 3-phosphate) by esterifying an acyl-group to the sn-2 position of the glycerol backbone. Next, magnesium-dependent phosphatidate phosphatase catalyzes the conversion of phosphatidic acid into diacylglycerol. Last, the enzyme diacylglycerol O-acyltransferase synthesizes triacylglycerol from diacylglycerol and a fatty acyl-CoA.

Proteins:
Glycerol-3-phosphate acyltransferase 1, mitochondrial (GPAM, Q9HCL2); Glycerol-3-phosphate dehydrogenase [NAD(+)], cytoplasmic (GPD1, P21695); 1-acyl-sn-glycerol-3-phosphate acyltransferase alpha (AGPAT1, Q99943); Diacylglycerol O-acyltransferase 1 (DGAT1, O75907); Phosphatidate phosphatase LPIN1 (LPIN1, Q14693)

Metabolites:
Coenzyme A; DG(16:0/24:1(15Z)/0:0); Dihomo-gamma-Linolenoyl-CoA; Dihydroxyacetone phosphate; Glycerol 3-phosphate; Hydrogen Ion; LPA(16:0/0:0); NAD; NADH; Nervonoyl-CoA; PA(16:0/24:1(15Z)); Palmityl-CoA; Phosphate; TG(16:0/24:1(15Z)/20:3(8Z,11Z,14Z)); Water

Steps:
1. NADH + Dihydroxyacetone phosphate + Hydrogen Ion => NAD + Glycerol 3-phosphate; enzyme: Glycerol-3-phosphate dehydrogenase [NAD(+)], cytoplasmic (GPD1)
2. Palmityl-CoA + Glycerol 3-phosphate => Coenzyme A + LPA(16:0/0:0); enzyme: Glycerol-3-phosphate acyltransferase 1, mitochondrial (GPAM)
3. Nervonoyl-CoA + LPA(16:0/0:0) => Coenzyme A + PA(16:0/24:1(15Z)); enzyme: 1-acyl-sn-glycerol-3-phosphate acyltransferase alpha (AGPAT1)
4. Water + PA(16:0/24:1(15Z)) => DG(16:0/24:1(15Z)/0:0) + Phosphate; enzyme: Phosphatidate phosphatase LPIN1 (LPIN1)
5. DG(16:0/24:1(15Z)/0:0) + Dihomo-gamma-Linolenoyl-CoA => TG(16:0/24:1(15Z)/20:3(8Z,11Z,14Z)) + Coenzyme A; enzyme: Diacylglycerol O-acyltransferase 1 (DGAT1)

Linked pathways:
Glycolysis via Dihydroxyacetone phosphate

References:
PMID 18238778, PMID 21873652, PMID 16214399, PMID 8944226, PMID 24549054, PMID 7772607, PMID 14702039, PMID 17974005

Pathway: De Novo Triacylglycerol Biosynthesis TG(16:0/24:1(15Z)/20:3(8Z,11Z,14Z)) (SMP0032836, PW033736)